De Novo Triacylglycerol Biosynthesis TG(18:3(6Z,9Z,12Z)/16:0/22:2(13Z,16Z)) (SMP0137680, PW139348)

Organism: Mus musculus
Category: Metabolite Pathway / Metabolic
Propagated by homology from PW025323

Summary:
A triglyceride (TG, triacylglycerol, TAG, or triacylglyceride) is an ester derived from glycerol and three fatty acids. Triglycerides are the main constituents of body fat in humans and other animals, as well as vegetable fat. They are also present in the blood to enable the bidirectional transference of adipose fat and blood glucose from the liver, and are a major component of human skin oils. (Wikipedia) De novo biosynthesis of triglycerides is also known as the phosphatidic acid pathway, and it is mainly associated with the liver and adipose tissue. All membrane-localized enzymes are coloured dark green in the image. First, dihydroxyacetone phosphate (or glycerone phosphate) from glycolysis is used by the cytosolic enzyme glycerol-3-phosphate dehydrogenase [NAD(+)] to synthesize sn-glycerol 3-phosphate. Second, the mitochondrial outer membrane enzyme glycerol-3-phosphate acyltransferase esterifies an acyl-group to the sn-1 position of sn-glycerol 3-phosphate to form 1-acyl-sn-glycerol 3-phosphate (lysophosphatidic acid or LPA). The next three steps are localized to the endoplasmic reticulum membrane. The enzyme 1-acyl-sn-glycerol-3-phosphate acyltransferase converts LPA into phosphatidic acid (1,2-diacyl-sn-glycerol 3-phosphate) by esterifying an acyl-group to the sn-2 position of the glycerol backbone. Next, magnesium-dependent phosphatidate phosphatase catalyzes the conversion of phosphatidic acid into diacylglycerol. Last, the enzyme diacylglycerol O-acyltransferase synthesizes triacylglycerol from diacylglycerol and a fatty acyl-CoA.

Reactions among these elements:
1. PA(18:3(6Z,9Z,12Z)/16:0) + Water => DG(18:3(6Z,9Z,12Z)/16:0/0:0) + Phosphate; catalyst: Phosphatidate phosphatase
2. DG(18:3(6Z,9Z,12Z)/16:0/0:0) + Docosadienoyl-CoA => TG(18:3(6Z,9Z,12Z)/16:0/22:2(13Z,16Z)) + Coenzyme A; catalyst: Diacylglycerol O-acyltransferase
3. Dihydroxyacetone phosphate + NADH => Glycerol 3-phosphate + NAD; catalyst: Glycerol-3-phosphate dehydrogenase [NAD(+)], cytoplasmic (Gpd1)
4. γ-Linolenoyl-CoA + Glycerol 3-phosphate => Coenzyme A + LysoPA(18:3(6Z,9Z,12Z)/0:0); catalyst: Glycerol-3-phosphate acyltransferase (Gpam)

Proteins:
Glycerol-3-phosphate dehydrogenase [NAD(+)], cytoplasmic (Gpd1, P13707); Glycerol-3-phosphate dehydrogenase [NAD(+)], cytoplasmic (Gpd1, Q5DTS5); Glycerol-3-phosphate acyltransferase; 1-acyl-sn-glycerol-3-phosphate acyltransferase

Genes in the diagram:
Gpam, Agpat1, Lpin1, Dgat1

Metabolites:
Coenzyme A; DG(18:3(6Z,9Z,12Z)/16:0/0:0); Dihydroxyacetone phosphate; Docosadienoyl-CoA; Glycerol 3-phosphate; Hydrogen Ion; LysoPA(18:3(6Z,9Z,12Z)/0:0); NAD; NADH; PA(18:3(6Z,9Z,12Z)/16:0); Phosphate; TG(18:3(6Z,9Z,12Z)/16:0/22:2(13Z,16Z)); Water; γ-Linolenoyl-CoA

References:
PMID 3027100, PMID 3755721, PMID 3015943, PMID 1721057, PMID 16682971, PMID 16141072, PMID 9299423, PMID 14656967, PMID 15367102, PMID 11792863, PMID 11138012, PMID 9789033